AGORA 1.03 Escherichia coli UTI89 (UPEC): Phenylalanine metabolism
Organism: Escherichia coli UTI89 (UPEC)
15 reactions and 17 genes.

1. 3-deoxy-D-arabino-heptulosonate 7-phosphate synthetase (DDPA), EC 2.5.1.54
   D-Erythrose 4-phosphate + Water + Phosphoenolpyruvate → 2-Dehydro-3-deoxy-D-arabino-heptonate 7-phosphate + hydrogenphosphate  (cytosol)
   Genes: 364106.8.peg.1940 or 364106.8.peg.2922 or 364106.8.peg.839

2. 3-dehydroquinate synthase (DHQS), EC 4.2.3.4
   2-Dehydro-3-deoxy-D-arabino-heptonate 7-phosphate → 3-Dehydroquinate + hydrogenphosphate  (cytosol)
   Genes: 364106.8.peg.3805

3. 3-dehydroquinate dehydratase, irreversible (DHQTi), EC 4.2.1.10
   3-Dehydroquinate → 3-Dehydroshikimate + Water  (cytosol)
   Genes: 364106.8.peg.1928

4. shikimate dehydrogenase (SHK3Dr), EC 1.1.1.25, 1.1.1.282
   3-Dehydroshikimate + proton + Nicotinamide adenine dinucleotide phosphate - reduced ⇌ Nicotinamide adenine dinucleotide phosphate + Shikimate  (cytosol)
   Genes: 364106.8.peg.1927 or 364106.8.peg.3669

5. shikimate kinase (SHKK), EC 2.7.1.71
   ATP + Shikimate → ADP + proton + Shikimate 5-phosphate  (cytosol)
   Genes: 364106.8.peg.3806 or 364106.8.peg.514

6. 3-phosphoshikimate 1-carboxyvinyltransferase (PSCVT), EC 2.5.1.19
   Phosphoenolpyruvate + Shikimate 5-phosphate ⇌ 5-O-(1-Carboxyvinyl)-3-phosphoshikimate + hydrogenphosphate  (cytosol)
   Genes: 364106.8.peg.1055

7. chorismate synthase (CHORS), EC 4.2.3.5
   5-O-(1-Carboxyvinyl)-3-phosphoshikimate → chorismate + hydrogenphosphate  (cytosol)
   Genes: 364106.8.peg.2640

8. chorismate mutase (CHORM), EC 5.4.99.5
   chorismate → Prephenate  (cytosol)
   Genes: 364106.8.peg.2920 or 364106.8.peg.2921

9. L-arogenate:2-oxoglutarate aminotransferase (LARGNAT)
   L-Arogenate + Oxaloacetate ⇌ L-aspartate(1-) + Prephenate  (cytosol)
   Genes: 364106.8.peg.1075 or 364106.8.peg.4507

10. prephenate dehydratase (PPNDH), EC 4.2.1.51, 4.2.1.91
   proton + Prephenate → carbon dioxide + Water + keto-phenylpyruvate  (cytosol)
   Genes: 364106.8.peg.2920

11. Phenylalanine Transaminase (PHETA1), EC 2.6.1.1, 2.6.1.5, 2.6.1.57
   2-Oxoglutarate + L-phenylalanine ⇌ L-glutamate(1-) + keto-phenylpyruvate  (cytosol)
   Genes: 364106.8.peg.2322

12. Phenylpyruvate:Oxygen Oxidoreductase (Hydroxylating, Decarboxylating) (PPOR), EC 1.13.11.27
   O2 + keto-phenylpyruvate → 2-Hydroxyphenylacetate + carbon dioxide  (cytosol)
   Genes: 364106.8.peg.4686

13. Phenylacetate Coenzyme A Ligase (PACCOAL), EC 6.2.1.30
   ATP + Coenzyme A + phenylacetate → AMP + phenylacetyl-CoA(4-) + Diphosphate  (cytosol)

14. predicted multicomponent oxygenase/reductase subunit for phenylacetic acid degradation (PHACOAO)
   Water + O2 + phenylacetyl-CoA(4-) → cis-dihydrodiol derivative of phenylacetyl-CoA  (cytosol)

15. Beta-ketoadipyl-CoA thiolase (KACOAT2)
   Coenzyme A + cis-dihydrodiol derivative of phenylacetyl-CoA + Water → Acetyl-CoA + 3-hydroxyadipyl-CoA  (cytosol)

Genes: 364106.8.peg.2920, 364106.8.peg.2921, 364106.8.peg.2640, 364106.8.peg.1940, 364106.8.peg.2922, 364106.8.peg.839, 364106.8.peg.3805, 364106.8.peg.1928, 364106.8.peg.1075, 364106.8.peg.4507, 364106.8.peg.2322, 364106.8.peg.4686, 364106.8.peg.1055, 364106.8.peg.1927, 364106.8.peg.3669, 364106.8.peg.3806, 364106.8.peg.514